# Biosynthesis of nucleotide sugars - Corynebacterium cystitidis
KEGG pathway ccys01250
Organism: Corynebacterium cystitidis (Prokaryotes > Bacteria > Actinomycetota > Corynebacterium)
Derived from the reference map by orthology, which does not show that the pathway is active here.
Class: Pathway map

## UDP-MurNAc biosynthesis, Fru-6P => UDP-MurNAc (module M00995, complete in this genome)
(1) D-Fructose 6-phosphate => D-Glucosamine 6-phosphate. L-Glutamine + D-Fructose 6-phosphate <=> L-Glutamate + D-Glucosamine 6-phosphate (R00768, EC 2.6.1.16). Catalysed by glutamine---fructose-6-phosphate transaminase (isomerizing): glmS (SAMEA4530656_1963).
(2) D-Glucosamine 6-phosphate => alpha-D-Glucosamine 1-phosphate. alpha-D-Glucosamine 1-phosphate <=> D-Glucosamine 6-phosphate (R02060, EC 5.4.2.10). Catalysed by phosphoglucosamine mutase: glmM (SAMEA4530656_1970).
(3) alpha-D-Glucosamine 1-phosphate => N-Acetyl-alpha-D-glucosamine 1-phosphate. Acetyl-CoA + alpha-D-Glucosamine 1-phosphate <=> CoA + N-Acetyl-alpha-D-glucosamine 1-phosphate (R05332, EC 2.3.1.157). Catalysed by bifunctional UDP-N-acetylglucosamine pyrophosphorylase / glucosamine-1-phosphate N-acetyltransferase: glmU (SAMEA4530656_1523).
(4) N-Acetyl-alpha-D-glucosamine 1-phosphate => UDP-N-acetyl-alpha-D-glucosamine. UTP + N-Acetyl-alpha-D-glucosamine 1-phosphate <=> Diphosphate + UDP-N-acetyl-alpha-D-glucosamine (R00416, EC 2.7.7.23). Catalysed by bifunctional UDP-N-acetylglucosamine pyrophosphorylase / glucosamine-1-phosphate N-acetyltransferase: glmU.
(5) UDP-N-acetyl-alpha-D-glucosamine => UDP-N-acetyl-3-(1-carboxyvinyl)-D-glucosamine. Phosphoenolpyruvate + UDP-N-acetyl-alpha-D-glucosamine <=> UDP-N-acetyl-3-(1-carboxyvinyl)-D-glucosamine + Orthophosphate (R00660, EC 2.5.1.7). Catalysed by UDP-N-acetylglucosamine 1-carboxyvinyltransferase: murA (SAMEA4530656_0288).
(6) UDP-N-acetyl-3-(1-carboxyvinyl)-D-glucosamine => UDP-N-acetylmuramate. UDP-N-acetylmuramate + NAD+ <=> UDP-N-acetyl-3-(1-carboxyvinyl)-D-glucosamine + NADH + H+ (R03191, EC 1.3.1.98). Catalysed by UDP-N-acetylmuramate dehydrogenase: MurB (SAMEA4530656_2231). Alternatively: UDP-N-acetylmuramate + NADP+ <=> UDP-N-acetyl-3-(1-carboxyvinyl)-D-glucosamine + NADPH + H+ (R03192, EC 1.3.1.98). Catalysed by UDP-N-acetylmuramate dehydrogenase: MurB.

## UDP-Glc biosynthesis, Glc => UDP-Glc (module M00549, complete in this genome)
(1) alpha-D-Glucose => alpha-D-Glucose 6-phosphate. ATP + alpha-D-Glucose <=> ADP + alpha-D-Glucose 6-phosphate (R01786, EC 2.7.1.2). Catalysed by glucokinase: glk_1 (SAMEA4530656_0710). Alternatively: Polyphosphate + alpha-D-Glucose <=> Polyphosphate + alpha-D-Glucose 6-phosphate (R02189, EC 2.7.1.63). Catalysed by polyphosphate glucokinase: PpgK (SAMEA4530656_0940).
(2) alpha-D-Glucose 6-phosphate => D-Glucose 1-phosphate. D-Glucose 1-phosphate <=> alpha-D-Glucose 6-phosphate (R00959, EC 5.4.2.2). Catalysed by phosphoglucomutase: pgm (SAMEA4530656_0298).
(3) D-Glucose 1-phosphate => UDP-glucose. UTP + D-Glucose 1-phosphate <=> Diphosphate + UDP-glucose (R00289, EC 2.7.7.9). Catalysed by UTP--glucose-1-phosphate uridylyltransferase: galU (SAMEA4530656_0480), gtaB (SAMEA4530656_1604).

## dTDP-L-Rha biosynthesis, Glc-1P => dTDP-L-Rha (module M00793, complete in this genome)
(1) D-Glucose 1-phosphate => dTDP-glucose. dTTP + D-Glucose 1-phosphate <=> Diphosphate + dTDP-glucose (R02328, EC 2.7.7.24). Catalysed by glucose-1-phosphate thymidylyltransferase: rmlA (SAMEA4530656_2259).
(2) dTDP-glucose => dTDP-4-oxo-6-deoxy-D-glucose. dTDP-glucose <=> dTDP-4-oxo-6-deoxy-D-glucose + H2O (R06513, EC 4.2.1.46). Catalysed by dTDP-glucose 4,6-dehydratase: rmlB (SAMEA4530656_2253).
(3) dTDP-4-oxo-6-deoxy-D-glucose <=> dTDP-4-dehydro-beta-L-rhamnose (R06514, EC 5.1.3.13). Catalysed by dTDP-4-dehydrorhamnose 3,5-epimerase/reductase: rmlD (SAMEA4530656_2254).
(4) dTDP-4-dehydro-beta-L-rhamnose => dTDP-L-rhamnose. dTDP-L-rhamnose + NADP+ <=> dTDP-4-dehydro-beta-L-rhamnose + NADPH + H+ (R02777, EC 1.1.1.133). Catalysed by dTDP-4-dehydrorhamnose 3,5-epimerase/reductase: rmlD.

## GDP-Man biosynthesis, Fru-6P => GDP-Man (module M01000, complete in this genome)
(1) D-Fructose 6-phosphate <=> D-Mannose 6-phosphate. D-Mannose 6-phosphate <=> D-Fructose 6-phosphate (R00772, EC 5.3.1.8). Catalysed by mannose-6-phosphate isomerase: manA (SAMEA4530656_1776).
(2) D-Mannose 6-phosphate <=> D-Mannose 1-phosphate (R01818, EC 5.4.2.8). Catalysed by phosphomannomutase: manB (SAMEA4530656_1778).
(3) D-Mannose 1-phosphate => GDP-mannose. GTP + D-Mannose 1-phosphate <=> Diphosphate + GDP-mannose (R00885, EC 2.7.7.13). Catalysed by mannose-1-phosphate guanylyltransferase: glgC_2 (SAMEA4530656_1782).

## UDP-ManNAcA biosynthesis, UDP-GlcNAc => UDP-ManNAcA (module M01014, complete in this genome)
(1) UDP-N-acetyl-alpha-D-glucosamine <=> UDP-N-acetyl-D-mannosamine (R00420, EC 5.1.3.14). Catalysed by UDP-N-acetylglucosamine 2-epimerase (non-hydrolysing): wecB (SAMEA4530656_0549).
(2) UDP-N-acetyl-D-mannosamine => UDP-N-acetyl-D-mannosaminouronate. UDP-N-acetyl-D-mannosamine + 2 NAD+ + H2O <=> UDP-N-acetyl-D-mannosaminouronate + 2 NADH + 2 H+ (R03317, EC 1.1.1.336). Catalysed by UDP-N-acetyl-D-mannosaminuronic acid dehydrogenase: ywqF (SAMEA4530656_0554).

## UDP-Galf biosynthesis, UDP-Glc => UDP-Galf (module M01004, complete in this genome)
(1) UDP-glucose <=> UDP-alpha-D-galactose (R00291, EC 5.1.3.2). Catalysed by UDP-glucose 4-epimerase: galE (SAMEA4530656_0928), rfbB (SAMEA4530656_2264).
(2) UDP-alpha-D-galactose <=> UDP-alpha-D-galactofuranose (R00505, EC 5.4.99.9). Catalysed by UDP-galactopyranose mutase: glf (SAMEA4530656_2844).

## Further reactions
- UDP-N-acetyl-2-amino-2-deoxy-D-glucuronate => UDP-2-acetamido-2-deoxy-alpha-D-ribo-hex-3-uluronate. UDP-N-acetyl-2-amino-2-deoxy-D-glucuronate + NAD+ <=> UDP-2-acetamido-2-deoxy-alpha-D-ribo-hex-3-uluronate + NADH + H+ (R10140, EC 1.1.1.335). Catalysed by UDP-N-acetyl-2-amino-2-deoxyglucuronate dehydrogenase: gfo (SAMEA4530656_1528).
- UDP-glucose => UDP-glucuronate. UDP-glucose + H2O + 2 NAD+ <=> UDP-glucuronate + 2 NADH + 2 H+ (R00286, EC 1.1.1.22). Catalysed by UDPglucose 6-dehydrogenase: ugd (SAMEA4530656_0481), UdgA1 (SAMEA4530656_0572).
- alpha-D-Galactose => alpha-D-Galactose 1-phosphate. ATP + alpha-D-Galactose <=> ADP + alpha-D-Galactose 1-phosphate (R01092, EC 2.7.1.6). Catalysed by galactokinase: galK (SAMEA4530656_0646).
- D-Glucose 1-phosphate => ADP-glucose. ATP + D-Glucose 1-phosphate <=> Diphosphate + ADP-glucose (R00948, EC 2.7.7.27). Catalysed by glucose-1-phosphate adenylyltransferase: glgC_1 (SAMEA4530656_1428).
- alpha-D-Glucose 6-phosphate <=> D-Fructose 6-phosphate (R13199, EC 5.3.1.9). Catalysed by glucose-6-phosphate isomerase: pgi (SAMEA4530656_1637).
- UDP-glucose => UDP-6-sulfoquinovose. UDP-glucose + Sulfite <=> UDP-6-sulfoquinovose + H2O (R05775, EC 3.13.1.1). Catalysed by UDP-sulfoquinovose synthase: SAMEA4530656_1572.
- UDP-L-arabinose <=> UDP-L-arabinofuranose (R09009, EC 5.4.99.9). Catalysed by UDP-galactopyranose mutase: glf.

## Modules complete in this genome
- UDP-Glc biosynthesis, Glc => UDP-Glc (M00549)
- dTDP-L-Rha biosynthesis, Glc-1P => dTDP-L-Rha (M00793)
- UDP-GlcNAc biosynthesis, prokaryotes, Fru-6P => UDP-GlcNAc (M00909)
- UDP-MurNAc biosynthesis, Fru-6P => UDP-MurNAc (M00995)
- UDP-ManNAcA biosynthesis, UDP-GlcNAc => UDP-ManNAcA (M01014)
- UDP-Galf biosynthesis, UDP-Glc => UDP-Galf (M01004)
- GDP-Man biosynthesis, Fru-6P => GDP-Man (M01000)
